Pathway: Amino sugar and nucleotide sugar metabolism - Staphylococcus aureus subsp. aureus Mu3 (MRSA/hetero-VISA)
KEGG pathway saw00520
Organism: Staphylococcus aureus subsp. aureus Mu3 (MRSA/hetero-VISA) (Prokaryotes > Bacteria > Bacilli > Staphylococcus)
Projected from a reference pathway through KEGG orthologs, so not all of it need apply to this organism.
Class: Metabolism > Glycan biosynthesis and metabolism

UDP-MurNAc biosynthesis, Fru-6P => UDP-MurNAc (module M00995, complete in this genome)
(1) D-Fructose 6-phosphate => D-Glucosamine 6-phosphate. L-Glutamine + D-Fructose 6-phosphate <=> L-Glutamate + D-Glucosamine 6-phosphate (R00768, EC 2.6.1.16). Catalysed by glutamine---fructose-6-phosphate transaminase (isomerizing): glmS (SAHV_2138).
(2) D-Glucosamine 6-phosphate <=> alpha-D-Glucosamine 1-phosphate. alpha-D-Glucosamine 1-phosphate <=> D-Glucosamine 6-phosphate (R02060, EC 5.4.2.10). Catalysed by phosphoglucosamine mutase: glmM (SAHV_2145).
(3) alpha-D-Glucosamine 1-phosphate => N-Acetyl-alpha-D-glucosamine 1-phosphate. Acetyl-CoA + alpha-D-Glucosamine 1-phosphate <=> CoA + N-Acetyl-alpha-D-glucosamine 1-phosphate (R05332, EC 2.3.1.157). Catalysed by bifunctional UDP-N-acetylglucosamine pyrophosphorylase / glucosamine-1-phosphate N-acetyltransferase: gcaD (SAHV_0496).
(4) N-Acetyl-alpha-D-glucosamine 1-phosphate => UDP-N-acetyl-alpha-D-glucosamine. UTP + N-Acetyl-alpha-D-glucosamine 1-phosphate <=> Diphosphate + UDP-N-acetyl-alpha-D-glucosamine (R00416, EC 2.7.7.23). Catalysed by bifunctional UDP-N-acetylglucosamine pyrophosphorylase / glucosamine-1-phosphate N-acetyltransferase: gcaD.
(5) UDP-N-acetyl-alpha-D-glucosamine => UDP-N-acetyl-3-(1-carboxyvinyl)-D-glucosamine. Phosphoenolpyruvate + UDP-N-acetyl-alpha-D-glucosamine <=> UDP-N-acetyl-3-(1-carboxyvinyl)-D-glucosamine + Orthophosphate (R00660, EC 2.5.1.7). Catalysed by UDP-N-acetylglucosamine 1-carboxyvinyltransferase: murA (SAHV_2084), murZ (SAHV_2108).
(6) UDP-N-acetyl-3-(1-carboxyvinyl)-D-glucosamine => UDP-N-acetylmuramate. UDP-N-acetylmuramate + NAD+ <=> UDP-N-acetyl-3-(1-carboxyvinyl)-D-glucosamine + NADH + H+ (R03191, EC 1.3.1.98). Catalysed by UDP-N-acetylmuramate dehydrogenase: SAHV_0735. Alternatively: UDP-N-acetylmuramate + NADP+ <=> UDP-N-acetyl-3-(1-carboxyvinyl)-D-glucosamine + NADPH + H+ (R03192, EC 1.3.1.98). Catalysed by UDP-N-acetylmuramate dehydrogenase: SAHV_0735.

UDP-Glc biosynthesis, Glc => UDP-Glc (module M00549, complete in this genome)
(1) alpha-D-Glucose => alpha-D-Glucose 6-phosphate. ATP + alpha-D-Glucose <=> ADP + alpha-D-Glucose 6-phosphate (R01786, EC 2.7.1.2). Catalysed by glucokinase: glcK (SAHV_1534).
(2) alpha-D-Glucose 6-phosphate <=> D-Glucose 1-phosphate. D-Glucose 1-phosphate <=> alpha-D-Glucose 6-phosphate (R00959, EC 5.4.2.2). Catalysed by phosphoglucomutase: SAHV_2475.
(3) D-Glucose 1-phosphate <=> UDP-glucose. UTP + D-Glucose 1-phosphate <=> Diphosphate + UDP-glucose (R00289, EC 2.7.7.9). Catalysed by UTP--glucose-1-phosphate uridylyltransferase: gtaB (SAHV_2484).

Further reactions
  D-Fructose 6-phosphate <=> D-Mannose 6-phosphate. D-Mannose 6-phosphate <=> D-Fructose 6-phosphate (R00772, EC 5.3.1.8). Catalysed by mannose-6-phosphate isomerase: SAHV_2127, pmi (SAHV_2626).
  UDP-glucose <=> UDP-alpha-D-galactose (R00291, EC 5.1.3.2). Catalysed by UDP-glucose 4-epimerase: SAHV_0127.
  D-Glucosamine 6-phosphate => D-Fructose 6-phosphate. D-Glucosamine 6-phosphate + H2O <=> D-Fructose 6-phosphate + Ammonia (R00765, EC 3.5.99.6). Catalysed by glucosamine-6-phosphate deaminase: nagB (SAHV_0567).
  UDP-N-acetyl-alpha-D-glucosamine <=> UDP-N-acetyl-D-mannosamine (R00420, EC 5.1.3.14). Catalysed by UDP-N-acetylglucosamine 2-epimerase (non-hydrolysing): mnaA (SAHV_2095), capP (SAHV_0163).
  N-Acetyl-D-mannosamine 6-phosphate <=> N-Acetyl-D-glucosamine 6-phosphate. N-Acetyl-D-glucosamine 6-phosphate <=> N-Acetyl-D-mannosamine 6-phosphate (R02087, EC 5.1.3.9). Catalysed by N-acylglucosamine-6-phosphate 2-epimerase: SAHV_0315.
  N-Acetyl-D-glucosamine 6-phosphate => D-Glucosamine 6-phosphate. N-Acetyl-D-glucosamine 6-phosphate + H2O <=> D-Glucosamine 6-phosphate + Acetate (R02059, EC 3.5.1.25). Catalysed by N-acetylglucosamine-6-phosphate deacetylase: nagA (SAHV_0698).
  N-Acetyl-D-glucosamine => N-Acetyl-D-glucosamine 6-phosphate. Protein N(pi)-phospho-L-histidine + N-Acetyl-D-glucosamine <=> Protein histidine + N-Acetyl-D-glucosamine 6-phosphate (R05199, EC 2.7.1.193). Catalysed by sugar PTS system EIIA component: SAHV_1410; N-acetylglucosamine PTS system EIICBA or EIICB component: ptaA (SAHV_1712).
  N-Acetylmuramic acid 6-phosphate <=> N-Acetyl-D-glucosamine 6-phosphate. (R)-Lactate + N-Acetyl-D-glucosamine 6-phosphate <=> N-Acetylmuramic acid 6-phosphate + H2O (R08555, EC 4.2.1.126). Catalysed by N-acetylmuramic acid 6-phosphate etherase: SAHV_0190.
  N-Acetylmuramate => N-Acetylmuramic acid 6-phosphate. N-Acetylmuramate + Protein N(pi)-phospho-L-histidine <=> N-Acetylmuramic acid 6-phosphate + Protein histidine (R08559, EC 2.7.1.192). Catalysed by sugar PTS system EIIA component: SAHV_1410.
  alpha-D-Glucose 6-phosphate <=> beta-D-Fructose 6-phosphate (R02740, EC 5.3.1.9). Catalysed by glucose-6-phosphate isomerase: pgi (SAHV_0957).
  alpha-D-Glucose 6-phosphate <=> D-Fructose 6-phosphate (R13199, EC 5.3.1.9). Catalysed by glucose-6-phosphate isomerase: pgi.
  D-Fructose => D-Fructose 6-phosphate. ATP + D-Fructose <=> ADP + D-Fructose 6-phosphate (R00760, EC 2.7.1.4). Catalysed by fructokinase: SAHV_2025.
  D-Glucose => alpha-D-Glucose 6-phosphate. Protein N(pi)-phospho-L-histidine + D-Glucose <=> Protein histidine + alpha-D-Glucose 6-phosphate (R02738, EC 2.7.1.199). Catalysed by sugar PTS system EIIA component: SAHV_1410; maltose/glucose PTS system EIICB component: SAHV_0241; glucose PTS system EIICBA or EIICB component: glcA (SAHV_0188), ptsG (SAHV_2522).

Other genes on the map
  nanA (SAHV_0312): N-acetylneuraminate lyase subunit [K01639; EC 4.1.3.3]
  capO (SAHV_0162): capsular polysaccharide synthesis enzyme Cap8O [K02472; EC 1.1.1.336]
  capE (SAHV_0152): capsular polysaccharide synthesis enzyme Cap8E [K15894; EC 4.2.1.115]

Modules complete in this genome
  UDP-Glc biosynthesis, Glc => UDP-Glc (M00549)
  UDP-GlcNAc biosynthesis, prokaryotes, Fru-6P => UDP-GlcNAc (M00909)
  UDP-MurNAc biosynthesis, Fru-6P => UDP-MurNAc (M00995)
